1316414.3 (emmamglass/PATHGENN): Butanoate metabolism
Organism: Enterococcus sp. HSIEG1
8 reactions and 4 genes.
The model file names no subsystems; reactions are grouped by the subsystem or pathway that their identifiers have in BiGG, VMH, KEGG or MetaCyc, so a group may be only a fragment of its pathway.
The model names genes by KEGG entries, such as ega:AL523_06330. These are probably homologs, not this organism's own genes.

1. rxn02527 (rxn02527_c), EC 1.1.1.-
   Butanal + NADH + H+ <-> n-Butanol + NAD  (cytosol)
   Genes: ega:AL523_06330

2. ENZRXN-201-RXN (rxn19673_c), EC 1.1.1.-
   NADPH + H+ + Butanal <-> NADP + n-Butanol  (cytosol)
   Genes: ega:AL523_06330

3. butanal dehydrogenase (rxn34627_c), EC 1.2.1.10, 1.2.1.57, 1.2.1.87
   NAD + CoA + Butanal <-> Butyryl-CoA + NADH + H+  (cytosol)
   Genes: ecas:ECBG_01601

4. (S,S)-Butane-2,3-diol:NAD+ oxidoreductase (rxn01686_c), EC 1.1.1.76
   (S,S)-2,3-Butanediol + NAD <-> NADH + H+ + ACTN  (cytosol)
   Genes: llk:LLKF_0925

5. Acetoin:NAD+ oxidoreductase (rxn01685_c), EC 1.1.1.-, 1.1.1.304, 1.1.1.5
   ACTN + NAD <-> DTYL + NADH + H+  (cytosol)
   Genes: llk:LLKF_0925

6. (R)-Acetoin:NAD+ oxidoreductase (rxn15373_c), EC 1.1.1.303
   (-)-acetoin + NAD <-> NADH + H+ + DTYL  (cytosol)
   Genes: llk:LLKF_0925

7. (R,R)-Butane-2,3-diol:NAD+ oxidoreductase (rxn02112_c), EC 1.1.1.4
   BDOH + NAD <-> NADH + H+ + ACTN  (cytosol)
   Genes: llk:LLKF_0925

8. (S)-2-Hydroxy-2-Methyl-3-Oxobutanoate Carboxy-Lyase (rxn15383_c), EC 4.1.1.5
   H+ + (2S)-2-hydroxy-2-methyl-3-oxobutanoate -> CO2 + (-)-acetoin  (cytosol)
   Genes: ega:AL523_05970